One subsystem of Aliivibrio_sp_A20_bc64_testmultiplegenomes (TheMEMOLab/SalmonMicrobialGenomeAtlas_SMGA), a genome-scale metabolic model of an organism or community that the file does not name: 31 reactions and 34 genes.

1. alcohol dehydrogenase (ethanol), EC 1.1.1.1, 1.1.1.71
   Ethanol + NAD+ <-> Acetaldehyde + H+ + NADH  (cytosol)
   Genes: Aliivibrio_sp._A20_bc64__testmultiplegenomes.RAST.CDS.2219 or Aliivibrio_sp._A20_bc64__testmultiplegenomes.RAST.CDS.2714 or Aliivibrio_sp._A20_bc64__testmultiplegenomes.RAST.CDS.2306 or Aliivibrio_sp._A20_bc64__testmultiplegenomes.RAST.CDS.2717 or Aliivibrio_sp._A20_bc64__testmultiplegenomes.RAST.CDS.2494

2. Aldehyde Dehydrogenase (Acetaldehyde, NAD), EC 1.2.1.3, 1.2.1.5
   Acetaldehyde + H2O + NAD+ -> Acetate + 2 H+ + NADH  (cytosol)
   Genes: Aliivibrio_sp._A20_bc64__testmultiplegenomes.RAST.CDS.1621 or Aliivibrio_sp._A20_bc64__testmultiplegenomes.RAST.CDS.2309

3. Acetyl Coenzyme A Synthetase, EC 6.2.1.1
   Acetate + ATP + CoA -> Acetyl-CoA + AMP + Diphosphate  (cytosol)
   Genes: Aliivibrio_sp._A20_bc64__testmultiplegenomes.RAST.CDS.919

4. pyruvate dehydrogenase (dihydrolipoamide) reversible, EC 2.3.1.12, 2.3.1.168
   S-Acetyldihydrolipoamide + CoA <-> Acetyl-CoA + dihydrolipoamide  (cytosol)
   Genes: Aliivibrio_sp._A20_bc64__testmultiplegenomes.RAST.CDS.326

5. pyruvate dehydrogenase (dihydrolipoamide dehydrogenase)
   dihydrolipoamide + NAD+ -> H+ + lipoamide + NADH  (cytosol)
   Genes: Aliivibrio_sp._A20_bc64__testmultiplegenomes.RAST.CDS.997 or Aliivibrio_sp._A20_bc64__testmultiplegenomes.RAST.CDS.325

6. Aldehyde Dehydrogenase (Acetaldehyde, NADP), EC 1.2.1.-, 1.2.1.4, 1.2.1.5
   Acetaldehyde + H2O + NADP+ -> Acetate + 2 H+ + NADPH  (cytosol)
   Genes: Aliivibrio_sp._A20_bc64__testmultiplegenomes.RAST.CDS.2637 or Aliivibrio_sp._A20_bc64__testmultiplegenomes.RAST.CDS.38

7. aldehyde dehydrogenase D glyceraldehyde NAD
   D-Glyceraldehyde + H2O + NAD+ -> D-glycerate + 2 H+ + NADH  (cytosol)
   Genes: Aliivibrio_sp._A20_bc64__testmultiplegenomes.RAST.CDS.2309 or Aliivibrio_sp._A20_bc64__testmultiplegenomes.RAST.CDS.1621

8. Enolase, EC 4.2.1.11
   D-Glycerate 2-phosphate <-> H2O + Phosphoenolpyruvate  (cytosol)
   Genes: Aliivibrio_sp._A20_bc64__testmultiplegenomes.RAST.CDS.1245

9. Pyruvate Kinase, EC 2.7.1.40
   ADP + H+ + Phosphoenolpyruvate -> ATP + Pyruvate  (cytosol)
   Genes: Aliivibrio_sp._A20_bc64__testmultiplegenomes.RAST.CDS.3570 or Aliivibrio_sp._A20_bc64__testmultiplegenomes.RAST.CDS.3569 or Aliivibrio_sp._A20_bc64__testmultiplegenomes.RAST.CDS.1041

10. phosphoenolpyruvate synthase, EC 2.7.9.2
   ATP + H2O + Pyruvate -> AMP + 2 H+ + Phosphoenolpyruvate + phosphate  (cytosol)
   Genes: Aliivibrio_sp._A20_bc64__testmultiplegenomes.RAST.CDS.2165

11. GTP:Pyruvate O2-Phosphotransferase
   GDP + H+ + Phosphoenolpyruvate -> GTP + Pyruvate  (cytosol)
   Genes: Aliivibrio_sp._A20_bc64__testmultiplegenomes.RAST.CDS.3569 or Aliivibrio_sp._A20_bc64__testmultiplegenomes.RAST.CDS.1041 or Aliivibrio_sp._A20_bc64__testmultiplegenomes.RAST.CDS.3570

12. CTP:Pyruvate O2-Phosphotransferase
   CDP + H+ + Phosphoenolpyruvate -> CTP + Pyruvate  (cytosol)
   Genes: Aliivibrio_sp._A20_bc64__testmultiplegenomes.RAST.CDS.3569 or Aliivibrio_sp._A20_bc64__testmultiplegenomes.RAST.CDS.1041 or Aliivibrio_sp._A20_bc64__testmultiplegenomes.RAST.CDS.3570

13. UTP:Pyruvate O2-Phosphotransferase
   H+ + Phosphoenolpyruvate + UDP -> Pyruvate + UTP  (cytosol)
   Genes: Aliivibrio_sp._A20_bc64__testmultiplegenomes.RAST.CDS.3570 or Aliivibrio_sp._A20_bc64__testmultiplegenomes.RAST.CDS.1041 or Aliivibrio_sp._A20_bc64__testmultiplegenomes.RAST.CDS.3569

14. DATP:Pyruvate O2-Phosphotransferase, EC 2.7.1.40
   dADP + H+ + Phosphoenolpyruvate -> dATP + Pyruvate  (cytosol)
   Genes: Aliivibrio_sp._A20_bc64__testmultiplegenomes.RAST.CDS.3570 or Aliivibrio_sp._A20_bc64__testmultiplegenomes.RAST.CDS.1041 or Aliivibrio_sp._A20_bc64__testmultiplegenomes.RAST.CDS.3569

15. DATP:Pyruvate O2-Phosphotransferase
   dGDP + H+ + Phosphoenolpyruvate -> dGTP + Pyruvate  (cytosol)
   Genes: Aliivibrio_sp._A20_bc64__testmultiplegenomes.RAST.CDS.3570 or Aliivibrio_sp._A20_bc64__testmultiplegenomes.RAST.CDS.1041 or Aliivibrio_sp._A20_bc64__testmultiplegenomes.RAST.CDS.3569

16. fructose-1-phosphate kinase, EC 2.7.1.56
   ATP + D-Fructose 1-phosphate -> ADP + D-Fructose 1,6-bisphosphate + H+  (cytosol)
   Genes: Aliivibrio_sp._A20_bc64__testmultiplegenomes.RAST.CDS.3985

17. Fructose-Bisphosphate Aldolase, EC 4.1.2.13
   D-Fructose 1,6-bisphosphate <-> Dihydroxyacetone phosphate + Glyceraldehyde 3-phosphate  (cytosol)
   Genes: Aliivibrio_sp._A20_bc64__testmultiplegenomes.RAST.CDS.1177

18. Triose-Phosphate Isomerase, EC 5.3.1.1
   Dihydroxyacetone phosphate <-> Glyceraldehyde 3-phosphate  (cytosol)
   Genes: Aliivibrio_sp._A20_bc64__testmultiplegenomes.RAST.CDS.530

19. Glyceraldehyde-3-Phosphate Dehydrogenase, EC 1.2.1.12, 1.2.1.59
   Glyceraldehyde 3-phosphate + NAD+ + phosphate <-> 3-Phospho-D-glyceroyl phosphate + H+ + NADH  (cytosol)
   Genes: Aliivibrio_sp._A20_bc64__testmultiplegenomes.RAST.CDS.2501 or Aliivibrio_sp._A20_bc64__testmultiplegenomes.RAST.CDS.933

20. Acylphosphatase, EC 3.6.1.7
   3-Phospho-D-glyceroyl phosphate + H2O -> 3-Phospho-D-glycerate + H+ + phosphate  (cytosol)
   Genes: Aliivibrio_sp._A20_bc64__testmultiplegenomes.RAST.CDS.1829

21. Phosphoglycerate Kinase, EC 2.7.2.3
   3-Phospho-D-glycerate + ATP <-> 3-Phospho-D-glyceroyl phosphate + ADP  (cytosol)
   Genes: Aliivibrio_sp._A20_bc64__testmultiplegenomes.RAST.CDS.1176

22. Phosphoglycerate Mutase, EC 5.4.2.1, 5.4.2.11, 5.4.2.12
   D-Glycerate 2-phosphate <-> 3-Phospho-D-glycerate  (cytosol)
   Genes: Aliivibrio_sp._A20_bc64__testmultiplegenomes.RAST.CDS.535

23. Fructose-Bisphosphatase, EC 3.1.3.11
   D-Fructose 1,6-bisphosphate + H2O -> D-Fructose 6-phosphate + phosphate  (cytosol)
   Genes: Aliivibrio_sp._A20_bc64__testmultiplegenomes.RAST.CDS.475 or Aliivibrio_sp._A20_bc64__testmultiplegenomes.RAST.CDS.527

24. beta-D-Glucose 6-phosphate ketol-isomerase, EC 5.3.1.9
   beta-D-glucose 6-phosphate <-> D-Fructose 6-phosphate  (cytosol)
   Genes: Aliivibrio_sp._A20_bc64__testmultiplegenomes.RAST.CDS.436

25. Phosphofructokinase, EC 2.7.1.11
   ATP + D-Fructose 6-phosphate -> ADP + D-Fructose 1,6-bisphosphate + H+  (cytosol)
   Genes: Aliivibrio_sp._A20_bc64__testmultiplegenomes.RAST.CDS.956

26. Glucose-6-Phosphate Isomerase, EC 5.3.1.9
   D-Glucose 6-phosphate <-> D-Fructose 6-phosphate  (cytosol)
   Genes: Aliivibrio_sp._A20_bc64__testmultiplegenomes.RAST.CDS.436

27. aldose 1-epimerase (glucose), reversible
   beta D-glucose <-> D-glucose  (cytosol)
   Genes: Aliivibrio_sp._A20_bc64__testmultiplegenomes.RAST.CDS.3157

28. glucose-1-phosphate adenylyltransferase, EC 2.7.7.27
   ATP + D-Glucose 1-phosphate + H+ -> ADP alpha-D-glucoside(2-) + Diphosphate  (cytosol)
   Genes: Aliivibrio_sp._A20_bc64__testmultiplegenomes.RAST.CDS.3833

29. Phosphofructokinase, EC 2.7.1.11, 2.7.1.144, 2.7.1.56
   ATP + D-Tagatose 6-phosphate -> ADP + H+ + D-Tagatose 1,6-biphosphate  (cytosol)
   Genes: Aliivibrio_sp._A20_bc64__testmultiplegenomes.RAST.CDS.956

30. Phosphoglucomutase, EC 5.4.2.2, 5.4.2.5, 5.4.2.8
   D-Glucose 1-phosphate <-> D-Glucose 6-phosphate  (cytosol)
   Genes: Aliivibrio_sp._A20_bc64__testmultiplegenomes.RAST.CDS.2606

31. phosphoglucomutase
   beta D-Glucose 1-phosphate <-> beta-D-glucose 6-phosphate  (cytosol)
   Genes: Aliivibrio_sp._A20_bc64__testmultiplegenomes.RAST.CDS.3787

Subsystem: Glycolysis/gluconeogenesis